KBase model GCF_000767465.1: Exchange and demand reactions
Organism: Novosphingobium pentaromativorans US6-1
77 reactions.

Boundary reactions, extracellular space, leaves the system: Arsenate; Gly-Gln; CO2; Vitamin B12r; gly-pro-L; Gly-Tyr; Gly-Phe; Galactose; (R)-3-Hydroxybutanoate; ala-L-asp-L; Gly-Cys; Gly-Leu; ala-L-glu-L; Salicin; GABA; Ferrichrome; Dulcose; Sorbitol; D-Mannose; Hg2+; gly-glu-L; D-Mannitol; Sucrose; met-L-ala-L; L-Lactate; Maltose; gly-asn-L; Glucuronate; ocdca; Ala-His; L-Rhamnose; Palmitate; Ursin; Gly-Met; Choline; Cys-Gly; ala-L-Thr-L; 4-Hydroxy-benzylalcohol; Ala-Gln; Cd2+; Arsenite; Cbl; L-alanylglycine; D-Galacturonate; Myristic acid; Ala-Leu; L-Glutamate; GLUM; PPi; gly-asp-L; Pb; N-Acetyl-D-glucosamine; TRHL; L-Proline; Vitamin B12; D-Fructose.
Boundary reactions, extracellular space, both ways: Fe2+; Co2+; Mg; Zn2+; Mn2+; Cl-; D-Glucose; fe3; NH3; Na+; Phosphate; Ca2+; K+; O2; H+; H2O; Cu2+; Sulfate.
Boundary reactions, cytosol, leaves the system: glycogen(n-1); S-Adenosyl-4-methylthio-2-oxobutanoate; Biomass.